Peptide metabolism in Enterococcus faecium E1007
Subsystem of AGORA2 Enterococcus faecium E1007, a genome-scale metabolic model of Enterococcus faecium E1007, version 2.01. It holds 18 reactions and 3 genes.

1. Hydrolysis of L-alanyl-L-aspartate (ALAASP1c), EC 3.4.11.23
   L-alanyl-L-aspartate + H2O <=> L-alanine + L-aspartate  (cytosol)
   Genes: OGO_RS05470 or OGO_RS05225 or OGO_RS04555
   MetaNetX MNXR63966

2. Hydrolysis of L-alanyl-L-glutamine (ALAGLN1c), EC 3.4.11.23
   L-alanyl-L-glutamine + H2O <=> L-alanine + L-glutamine  (cytosol)
   Genes: OGO_RS05470 or OGO_RS05225 or OGO_RS04555
   MetaNetX MNXR63967

3. Hydrolysis of L-alanyl-L-glutamate (ALAGLU1c), EC 3.4.11.23
   L-alanyl-L-glutamate + H2O <=> L-alanine + L-glutamate  (cytosol)
   Genes: OGO_RS05470 or OGO_RS05225 or OGO_RS04555
   MetaNetX MNXR46338

4. Hydrolysis of L-alanylglycine (ALAGLY1c), EC 3.4.11.23
   L-alanylglycine + H2O <=> L-alanine + Glycine  (cytosol)
   Genes: OGO_RS05470 or OGO_RS05225 or OGO_RS04555
   MetaNetX MNXR63968

5. Hydrolysis of L-alanyl-L-histidine (ALAHIS1c), EC 3.4.11.23
   L-alanyl-L-histidine + H2O <=> L-alanine + L-histidine  (cytosol)
   Genes: OGO_RS05470 or OGO_RS05225 or OGO_RS04555
   MetaNetX MNXR63969

6. Hydrolysis of L-alanyl-L-leucine (ALALEU1c), EC 3.4.11.23
   L-alanyl-L-leucine + H2O <=> L-alanine + L-leucine  (cytosol)
   Genes: OGO_RS05470 or OGO_RS05225 or OGO_RS04555
   MetaNetX MNXR14387

7. Hydrolysis of L-alanyl-L-threonine (ALATHR1c), EC 3.4.11.23
   L-alanyl-L-threonine + H2O <=> L-alanine + L-threonine  (cytosol)
   Genes: OGO_RS05470 or OGO_RS05225 or OGO_RS04555
   MetaNetX MNXR80879

8. Hydrolysis of L-methionyl-L-alanine (METALA1c), EC 3.4.11.23
   H2O + L-methionyl-L-alanine <=> L-alanine + L-methionine  (cytosol)
   Genes: OGO_RS05470 or OGO_RS05225 or OGO_RS04555
   MetaNetX MNXR80876

9. Hydrolysis of Glycyl-L-methionine (GLYMET1c), EC 3.4.11.23
   Glycyl-L-methionine + H2O <=> Glycine + L-methionine  (cytosol)
   Genes: OGO_RS05470 or OGO_RS05225 or OGO_RS04555
   MetaNetX MNXR63965

10. Hydrolysis of Glycyl-L-asparagine (GLYASN1c), EC 3.4.11.23
   Glycyl-L-asparagine + H2O <=> L-asparagine + Glycine  (cytosol)
   Genes: OGO_RS05470 or OGO_RS05225 or OGO_RS04555
   MetaNetX MNXR63971

11. Hydrolysis of Glycyl-L-aspartate (GLYASP1c), EC 3.4.11.23
   Glycyl-L-aspartate + H2O <=> L-aspartate + Glycine  (cytosol)
   Genes: OGO_RS05470 or OGO_RS05225 or OGO_RS04555
   MetaNetX MNXR63975

12. Hydrolysis of Glycyl-L-glutamine (GLYGLN1c), EC 3.4.11.23
   Glycyl-L-glutamine + H2O <=> L-glutamine + Glycine  (cytosol)
   Genes: OGO_RS05470 or OGO_RS05225 or OGO_RS04555
   MetaNetX MNXR63972

13. Hydrolysis of Glycyl-L-glutamate (GLYGLU1c), EC 3.4.11.23
   Glycyl-L-glutamate + H2O <=> L-glutamate + Glycine  (cytosol)
   Genes: OGO_RS05470 or OGO_RS05225 or OGO_RS04555
   MetaNetX MNXR63973

14. Hydrolysis of Glycylleucine (GLYLEUHYDROc), EC 3.4.11.2
   Glycylleucine + H2O <=> Glycine + L-leucine  (cytosol)
   Genes: OGO_RS05470 or OGO_RS05225 or OGO_RS04555
   MetaNetX MNXR100349

15. Hydrolysis of Glycylphenylalanine (GLYPHEHYc), EC 3.4.11.2
   Glycylphenylalanine + H2O <=> Glycine + L-phenylalanine  (cytosol)
   Genes: OGO_RS05470 or OGO_RS05225 or OGO_RS04555
   MetaNetX MNXR100357

16. Hydrolysis of Prolylglycine (GLYPROPRO1c), EC 3.4.13.18
   Glycylproline + H2O <=> Glycine + L-proline  (cytosol)
   Genes: OGO_RS05470 or OGO_RS05225 or OGO_RS04555
   MetaNetX MNXR100360

17. Hydrolysis of Glycyl-L-tyrosine (GLYTYR1c), EC 3.4.11.23
   Glycyl-L-tyrosine + H2O <=> Glycine + L-tyrosine  (cytosol)
   Genes: OGO_RS05470 or OGO_RS05225 or OGO_RS04555
   MetaNetX MNXR29607

18. Gly-Cys aminopeptidase (AMPTASEGC)
   Gly-Cys + H2O => L-cysteine + Glycine  (cytosol)
   Genes: OGO_RS05470 or OGO_RS05225 or OGO_RS04555
   MetaNetX MNXR29604